# Citrate cycle (TCA cycle) - Acinetobacter baumannii ACICU
KEGG pathway abc00020
Organism: Acinetobacter baumannii ACICU (Prokaryotes > Bacteria > other Gammaproteobacteria > Acinetobacter)
Genes are placed on KEGG's reference pathway by orthology. The organism may not use every step.
Class: Metabolism > Carbohydrate metabolism

The citrate cycle (TCA cycle, Krebs cycle) is an important aerobic pathway for the final steps of the oxidation of carbohydrates and fatty acids. The cycle starts with acetyl-CoA, the activated form of acetate, derived from glycolysis and pyruvate oxidation for carbohydrates and from beta oxidation of fatty acids. The two-carbon acetyl group in acetyl-CoA is transferred to the four-carbon compound of oxaloacetate to form the six-carbon compound of citrate. In a series of reactions two carbons in citrate are oxidized to CO2 and the reaction pathway supplies NADH for use in the oxidative phosphorylation and other metabolic processes. The pathway also supplies important precursor metabolites including 2-oxoglutarate. At the end of the cycle the remaining four-carbon part is transformed back to oxaloacetate. According to the genome sequence data, many organisms seem to lack genes for the full cycle, but contain genes for specific segments.

Citrate cycle (TCA cycle, Krebs cycle) (module M00009, complete in this genome)
1) Acetyl-CoA + Oxaloacetate <=> Citrate. Citrate + CoA <=> Acetyl-CoA + H2O + Oxaloacetate (R00351, EC 2.3.3.1, 2.3.3.5). Catalysed by citrate synthase: ACICU_02961; 2-methylcitrate synthase: ACICU_00100.
2) Citrate <=> Isocitrate. Citrate <=> cis-Aconitate + H2O (R01325, EC 4.2.1.3). Catalysed by aconitate hydratase 2 / 2-methylisocitrate dehydratase: ACICU_02328; aconitate hydratase A / 2-methylisocitrate dehydratase: ACICU_00562. Then: Isocitrate <=> cis-Aconitate + H2O (R01900, EC 4.2.1.3). Catalysed by aconitate hydratase 2 / 2-methylisocitrate dehydratase: ACICU_02328; aconitate hydratase A / 2-methylisocitrate dehydratase: ACICU_00562. Alternatively: Citrate <=> Isocitrate (R01324, EC 4.2.1.3). Catalysed by aconitate hydratase 2 / 2-methylisocitrate dehydratase: ACICU_02328; aconitate hydratase A / 2-methylisocitrate dehydratase: ACICU_00562.
3) Isocitrate => 2-Oxoglutarate. Isocitrate + NADP+ <=> Oxalosuccinate + NADPH + H+ (R01899, EC 1.1.1.42). Catalysed by isocitrate dehydrogenase: ACICU_02687, ACICU_02689. Then: Oxalosuccinate <=> 2-Oxoglutarate + CO2 (R00268, EC 1.1.1.42). Catalysed by isocitrate dehydrogenase: ACICU_02687, ACICU_02689. Alternatively: Isocitrate + NADP+ <=> 2-Oxoglutarate + CO2 + NADPH + H+ (R00267, EC 1.1.1.42). Catalysed by isocitrate dehydrogenase: ACICU_02687, ACICU_02689.
4) 2-Oxoglutarate + Enzyme N6-(lipoyl)lysine => [Dihydrolipoyllysine-residue succinyltransferase] S-succinyldihydrolipoyllysine. 2-Oxoglutarate + Thiamin diphosphate <=> 3-Carboxy-1-hydroxypropyl-ThPP + CO2 (R00621, EC 1.2.4.2). Catalysed by 2-oxoglutarate dehydrogenase E1 component: ACICU_02955. Then: 3-Carboxy-1-hydroxypropyl-ThPP + Enzyme N6-(lipoyl)lysine <=> [Dihydrolipoyllysine-residue succinyltransferase] S-succinyldihydrolipoyllysine + Thiamin diphosphate (R03316, EC 1.2.4.2). Catalysed by 2-oxoglutarate dehydrogenase E1 component: ACICU_02955. Alternatively: 2-Oxoglutarate + Enzyme N6-(lipoyl)lysine <=> [Dihydrolipoyllysine-residue succinyltransferase] S-succinyldihydrolipoyllysine + CO2 (R01700, EC 1.2.4.2). Catalysed by 2-oxoglutarate dehydrogenase E1 component: ACICU_02955.
5) [Dihydrolipoyllysine-residue succinyltransferase] S-succinyldihydrolipoyllysine <=> Succinyl-CoA + Enzyme N6-(dihydrolipoyl)lysine. Succinyl-CoA + Enzyme N6-(dihydrolipoyl)lysine <=> CoA + [Dihydrolipoyllysine-residue succinyltransferase] S-succinyldihydrolipoyllysine (R02570, EC 2.3.1.61). Catalysed by 2-oxoglutarate dehydrogenase E2 component (dihydrolipoamide succinyltransferase): ACICU_02954.
6) Enzyme N6-(dihydrolipoyl)lysine <=> Enzyme N6-(lipoyl)lysine. Enzyme N6-(dihydrolipoyl)lysine + NAD+ <=> Enzyme N6-(lipoyl)lysine + NADH + H+ (R07618, EC 1.8.1.4). Catalysed by dihydrolipoyl dehydrogenase: ACICU_03185, ACICU_02953, ACICU_01738.
7) Succinyl-CoA <=> Succinate. ATP + Succinate + CoA <=> ADP + Orthophosphate + Succinyl-CoA (R00405, EC 6.2.1.5). Catalysed by succinyl-CoA synthetase alpha subunit: ACICU_02951; succinyl-CoA synthetase beta subunit: ACICU_02952. Alternatively: Succinyl-CoA + Acetate <=> Acetyl-CoA + Succinate (R10343, EC 2.8.3.18). Catalysed by succinyl-CoA:acetate CoA-transferase: ACICU_03426.
8) Succinate <=> Fumarate. Quinone + Succinate <=> Hydroquinone + Fumarate (R02164, EC 1.3.5.1). Catalysed by succinate dehydrogenase flavoprotein subunit: ACICU_02958; succinate dehydrogenase iron-sulfur subunit: ACICU_02957; succinate dehydrogenase cytochrome b subunit: ACICU_02960; succinate dehydrogenase membrane anchor subunit: ACICU_02959.
9) Fumarate <=> (S)-Malate. (S)-Malate <=> Fumarate + H2O (R01082, EC 4.2.1.2). Catalysed by fumarate hydratase, class I: ACICU_00491; fumarate hydratase, class II: ACICU_02112.
10) (S)-Malate => Oxaloacetate. (S)-Malate + NAD+ <=> Oxaloacetate + NADH + H+ (R00342, EC 1.1.1.37). Catalysed by malate dehydrogenase: ACICU_03222. Alternatively: (S)-Malate + Quinone <=> Oxaloacetate + Hydroquinone (R00361, EC 1.1.5.4). Catalysed by malate dehydrogenase (quinone): ACICU_00887.

Pyruvate oxidation, pyruvate => acetyl-CoA (module M00307, complete in this genome)
1) Pyruvate + Thiamin diphosphate => 2-(alpha-Hydroxyethyl)thiamine diphosphate. Pyruvate + Thiamin diphosphate <=> 2-(alpha-Hydroxyethyl)thiamine diphosphate + CO2 (R00014, EC 1.2.4.1). Catalysed by pyruvate dehydrogenase E1 component: ACICU_03525.
2) 2-(alpha-Hydroxyethyl)thiamine diphosphate + Enzyme N6-(lipoyl)lysine <=> [Dihydrolipoyllysine-residue acetyltransferase] S-acetyldihydrolipoyllysine + Thiamin diphosphate (R03270, EC 1.2.4.1). Catalysed by pyruvate dehydrogenase E1 component: ACICU_03525.
3) [Dihydrolipoyllysine-residue acetyltransferase] S-acetyldihydrolipoyllysine <=> Acetyl-CoA + Enzyme N6-(dihydrolipoyl)lysine. Acetyl-CoA + Enzyme N6-(dihydrolipoyl)lysine <=> CoA + [Dihydrolipoyllysine-residue acetyltransferase] S-acetyldihydrolipoyllysine (R02569, EC 2.3.1.12). Catalysed by pyruvate dehydrogenase E2 component (dihydrolipoyllysine-residue acetyltransferase): ACICU_01737, ACICU_03524.
  Alternative to steps 1-3: Pyruvate => Acetyl-CoA. Pyruvate + CoA + NAD+ <=> Acetyl-CoA + CO2 + NADH + H+ (R00209, EC 1.2.1.104). Catalysed by pyruvate dehydrogenase E1 component: ACICU_03525; dihydrolipoyl dehydrogenase: ACICU_03185, ACICU_02953, ACICU_01738; pyruvate dehydrogenase E2 component (dihydrolipoyllysine-residue acetyltransferase): ACICU_01737, ACICU_03524.
4) Enzyme N6-(dihydrolipoyl)lysine <=> Enzyme N6-(lipoyl)lysine. Reaction R07618 (ACICU_03185, ACICU_02953, ACICU_01738), as in step 6 of module M00009.

Further reactions
  Oxaloacetate => Phosphoenolpyruvate. GTP + Oxaloacetate <=> GDP + Phosphoenolpyruvate + CO2 (R00431, EC 4.1.1.32). Catalysed by phosphoenolpyruvate carboxykinase (GTP): ACICU_02913.
  Oxaloacetate => Phosphoenolpyruvate. ITP + Oxaloacetate <=> IDP + Phosphoenolpyruvate + CO2 (R00726, EC 4.1.1.32). Catalysed by phosphoenolpyruvate carboxykinase (GTP): ACICU_02913.

Compounds on the reference map, across all species
Pyruvate; Acetyl-CoA; 2-Oxoglutarate; Oxaloacetate; Succinate; Thiamin diphosphate; Phosphoenolpyruvate; Succinyl-CoA; Fumarate; (S)-Malate; Citrate; Isocitrate; cis-Aconitate; 2-(alpha-Hydroxyethyl)thiamine diphosphate; Oxalosuccinate; 3-Carboxy-1-hydroxypropyl-ThPP; Enzyme N6-(lipoyl)lysine; Enzyme N6-(dihydrolipoyl)lysine; [Dihydrolipoyllysine-residue succinyltransferase] S-succinyldihydrolipoyllysine; [Dihydrolipoyllysine-residue acetyltransferase] S-acetyldihydrolipoyllysine

Modules complete in this genome
  Citrate cycle, first carbon oxidation, oxaloacetate => 2-oxoglutarate (M00010)
  Citrate cycle, second carbon oxidation, 2-oxoglutarate => oxaloacetate (M00011)
  Gluconeogenesis, oxaloacetate => fructose-6P (M00003)
  Citrate cycle (TCA cycle, Krebs cycle) (M00009)
  Pyruvate oxidation, pyruvate => acetyl-CoA (M00307)
  Methylcitrate cycle (M00982)

Related pathways
  Glycolysis / Gluconeogenesis; Ascorbate and aldarate metabolism; Fatty acid biosynthesis; Fatty acid degradation; Oxidative phosphorylation; Arginine biosynthesis; Alanine, aspartate and glutamate metabolism; Valine, leucine and isoleucine degradation; Tyrosine metabolism; D-Amino acid metabolism; Glyoxylate and dicarboxylate metabolism
